One subsystem of 65058.66 (emmamglass/Bacterial_Pathogens_GENRE_Database), a genome-scale metabolic model of Corynebacterium ulcerans: 6 reactions and 16 genes.
The model file names no subsystems; reactions are grouped by the subsystem or pathway that their identifiers have in BiGG, VMH, KEGG or MetaCyc, so a group may be only a fragment of its pathway.
Gene identifiers with a prefix, such as rvi:RVIR1_05940, appear to be sequence matches in KEGG and can belong to other species.

1. CHLREDRAFT_179884 aminotransferase-like protein [SP:A8JGE3_CHLRE], EC 4.4.1.16
   Selenocysteine + AH2 <-> L-Alanine + Selenide + A  (cytosol)
   Genes: rvi:RVIR1_05940 or cun:Cul210932_1255 or cuj:CUL131002_1183c or say:TPY_3319 or rhj:HZY79_11435

2. Hydrogen selenide:NADP+ oxidoreductase, EC 1.8.1.-, 1.8.1.9
   Selenite + 3 NADPH + 4 H+ <-> 3 H2O + 3 NADP + Selenide  (cytosol)
   Genes: cuc:CULC809_02188 or goc:CXX93_12790 or tsm:ASU32_13775 or tmar:MARIT_0467

3. ATP:selenate adenylyltransferase, EC 2.7.7.4
   Selenate + ATP <-> PPi + Adenylylselenate  (cytosol)
   Genes: xau:Xaut_1400 or hel:HELO_1715 or bbt:BBta_6984 or brk:CWS35_01960 or ipo:Ilyop_2848

4. methaneselenol:NADP+ oxidoreductase, EC 1.8.1.9
   Methylselenic acid + 2 NADPH + 3 H+ <-> Methaneselenol + 2 H2O + 2 NADP  (cytosol)
   Genes: cuc:CULC809_02188 or goc:CXX93_12790 or tsm:ASU32_13775 or tmar:MARIT_0467

5. 5-methyltetrahydropteroyltri-L-glutamate:L-selenohomocysteine Se-methyltransferase, EC 2.1.1.13, 2.1.1.14
   5-Methyltetrahydropteroyltri-L-glutamate + Selenohomocysteine <-> Tetrahydropteroyltri-L-glutamate + Selenomethionine  (cytosol)
   Genes: cun:Cul210932_1163

6. Selenomethionine:tRNAMet ligase (AMP-forming), EC 6.1.1.10
   Selenomethionine + ATP + 2 H+ + tRNA(Met) <-> Selenomethionyl-tRNA(Met) + PPi + AMP  (cytosol)
   Genes: cun:Cul210932_0757

Genes: cun:Cul210932_0757, rvi:RVIR1_05940, cun:Cul210932_1255, cuj:CUL131002_1183c, say:TPY_3319, rhj:HZY79_11435, xau:Xaut_1400, hel:HELO_1715, bbt:BBta_6984, brk:CWS35_01960, ipo:Ilyop_2848, cuc:CULC809_02188, goc:CXX93_12790, tsm:ASU32_13775, tmar:MARIT_0467, cun:Cul210932_1163

Subsystem: Selenocompound metabolism